AAA278O22_SEED_model (joshamilton/Hamilton_acI_2017): Citrate cycle (TCA cycle)
Organism: an organism or community that the file does not name
4 reactions and 4 genes.
The model file names no subsystems; reactions are grouped by the subsystem or pathway that their identifiers have in BiGG, VMH, KEGG or MetaCyc, so a group may be only a fragment of its pathway.

- Oxaloacetate + H2O + Acetyl-CoA -> Citrate + H+ + CoA in the cytosol_0. Citrate oxaloacetate-lyase ((pro-3S)-CH2COO- -> acetyl-CoA) (EC 2.3.3.1), encoded by AAA278O22_CDS_1717.
- Succinate + ATP + CoA <-> Succinyl-CoA + Phosphate + ADP in the cytosol_0. Succinate:CoA ligase (ADP-forming) (EC 6.2.1.4), encoded by AAA278O22_CDS_2359 and AAA278O22_CDS_2350.
- H+ + 2-Oxoglutarate + TPP -> 3-Carboxy-1-hydroxypropyl-ThPP + CO2 in the cytosol_0. 2-Oxoglutarate:Thiamin diphosphate 2-oxidoreductase(decarboxylating (EC 1.2.4.2), encoded by AAA278O22_CDS_1325.
- Lipoamide + 3-Carboxy-1-hydroxypropyl-ThPP <-> S-Succinyldihydrolipoamide + TPP in the cytosol_0. 3-Carboxy-1-hydroxypropyl-ThPP:lipoamde (EC 1.2.4.2), encoded by AAA278O22_CDS_1325.